Pathway: Biosynthesis of secondary metabolites - Chelatococcus sp. CO-6 (part 3 of 3)
KEGG pathway chel01110
Organism: Chelatococcus sp. CO-6 (Prokaryotes > Bacteria > Alphaproteobacteria > Chelatococcus)
Projected from a reference pathway through KEGG orthologs, so not all of it need apply to this organism.

Further reactions:
* L-Ornithine <=> Putrescine. L-Ornithine <=> Putrescine + CO2 (R00670, EC 4.1.1.17). Catalysed by ornithine decarboxylase: AL346_03735.
* sn-Glycerol 3-phosphate <=> Glycerone phosphate. sn-Glycerol 3-phosphate + NAD+ <=> Glycerone phosphate + NADH + H+ (R00842, EC 1.1.1.94). Catalysed by glycerol-3-phosphate dehydrogenase (NAD(P)+): AL346_08975.
* sn-Glycerol 3-phosphate <=> Glycerone phosphate. sn-Glycerol 3-phosphate + NADP+ <=> Glycerone phosphate + NADPH + H+ (R00844, EC 1.1.1.94). Catalysed by glycerol-3-phosphate dehydrogenase (NAD(P)+): AL346_08975.
* sn-Glycerol 3-phosphate <=> Glycerone phosphate. sn-Glycerol 3-phosphate + FAD <=> Glycerone phosphate + FADH2 (R00848, EC 1.1.5.3). Catalysed by glycerol-3-phosphate dehydrogenase: AL346_08175, AL346_22955.
* sn-Glycerol 3-phosphate <=> 1-Acyl-sn-glycerol 3-phosphate. Acyl phosphate + sn-Glycerol 3-phosphate <=> 1-Acyl-sn-glycerol 3-phosphate + Orthophosphate (R12241, EC 2.3.1.275). Catalysed by acyl phosphate:glycerol-3-phosphate acyltransferase: AL346_19925.
* D-Ribulose 5-phosphate <=> D-Xylulose 5-phosphate (R01529, EC 5.1.3.1). Catalysed by ribulose-phosphate 3-epimerase: AL346_01110.
* 2-Polyprenyl-6-methoxyphenol <=> 2-Polyprenyl-6-methoxy-1,4-benzoquinone. 2-Polyprenyl-6-methoxyphenol + Oxygen <=> 2-Polyprenyl-6-methoxy-1,4-benzoquinone + H2O (R08773, EC 1.14.13.-). Catalysed by 2-octaprenyl-6-methoxyphenol hydroxylase: AL346_08485, AL346_17440.
* 2-Polyprenyl-6-methoxy-1,4-benzoquinone <=> 2-Polyprenyl-3-methyl-6-methoxy-1,4-benzoquinone. 2-Polyprenyl-6-methoxy-1,4-benzoquinone + S-Adenosyl-L-methionine <=> 2-Polyprenyl-3-methyl-6-methoxy-1,4-benzoquinone + S-Adenosyl-L-homocysteine (R08774). Catalysed by demethylmenaquinone methyltransferase / 2-methoxy-6-polyprenyl-1,4-benzoquinol methylase: AL346_07380.
* D-Fructose 6-phosphate <=> D-Fructose 1,6-bisphosphate. ATP + D-Fructose 6-phosphate <=> ADP + D-Fructose 1,6-bisphosphate (R00756, EC 2.7.1.11). Catalysed by 6-phosphofructokinase 2: AL346_17705.
* D-Fructose 1,6-bisphosphate <=> Glycerone phosphate + D-Glyceraldehyde 3-phosphate (R01068, EC 4.1.2.13). Catalysed by fructose-bisphosphate aldolase, class II: AL346_03110, AL346_22220.
* D-Glyceraldehyde 3-phosphate <=> Glycerone phosphate (R01015, EC 5.3.1.1). Catalysed by triosephosphate isomerase (TIM): AL346_17850.
* D-Glyceraldehyde 3-phosphate <=> 3-Phospho-D-glyceroyl phosphate. D-Glyceraldehyde 3-phosphate + Orthophosphate + NAD+ <=> 3-Phospho-D-glyceroyl phosphate + NADH + H+ (R01061, EC 1.2.1.12, 1.2.1.59). Catalysed by glyceraldehyde 3-phosphate dehydrogenase (phosphorylating): gapA (AL346_03095); glyceraldehyde-3-phosphate dehydrogenase (NAD(P)+) (phosphorylating): AL346_10520.
* D-Glyceraldehyde 3-phosphate <=> 3-Phospho-D-glyceroyl phosphate. D-Glyceraldehyde 3-phosphate + Orthophosphate + NADP+ <=> 3-Phospho-D-glyceroyl phosphate + NADPH + H+ (R01063, EC 1.2.1.59). Catalysed by glyceraldehyde-3-phosphate dehydrogenase (NAD(P)+) (phosphorylating): AL346_10520.
* D-Glyceraldehyde 3-phosphate + D-Fructose 6-phosphate <=> D-Erythrose 4-phosphate + D-Xylulose 5-phosphate. D-Fructose 6-phosphate + D-Glyceraldehyde 3-phosphate <=> D-Erythrose 4-phosphate + D-Xylulose 5-phosphate (R01067, EC 2.2.1.1). Catalysed by transketolase: AL346_03090.
* D-Glyceraldehyde 3-phosphate + Sedoheptulose 7-phosphate <=> D-Xylulose 5-phosphate + D-Ribose 5-phosphate. Sedoheptulose 7-phosphate + D-Glyceraldehyde 3-phosphate <=> D-Ribose 5-phosphate + D-Xylulose 5-phosphate (R01641, EC 2.2.1.1). Catalysed by transketolase: AL346_03090.
* D-Ribose 5-phosphate <=> 5-Phospho-alpha-D-ribose 1-diphosphate. ATP + D-Ribose 5-phosphate <=> AMP + 5-Phospho-alpha-D-ribose 1-diphosphate (R01049, EC 2.7.6.1). Catalysed by ribose-phosphate pyrophosphokinase: AL346_02525, AL346_10600, AL346_17675.
* D-Ribose 5-phosphate <=> D-Ribulose 5-phosphate (R01056, EC 5.3.1.6). Catalysed by ribose 5-phosphate isomerase A: AL346_14400.
* D-Glyceraldehyde 3-phosphate + Sedoheptulose 7-phosphate <=> D-Erythrose 4-phosphate + D-Fructose 6-phosphate. Sedoheptulose 7-phosphate + D-Glyceraldehyde 3-phosphate <=> D-Erythrose 4-phosphate + D-Fructose 6-phosphate (R08575, EC 2.2.1.2). Catalysed by transaldolase: AL346_08065.
* D-Fructose 6-phosphate <=> D-Fructose 1,6-bisphosphate. D-Fructose 1,6-bisphosphate + H2O <=> D-Fructose 6-phosphate + Orthophosphate (R00762, EC 3.1.3.11). Catalysed by fructose-1,6-bisphosphatase II / sedoheptulose-1,7-bisphosphatase: glpX (AL346_00315).
* 2-Oxoadipate <=> Glutaryl-CoA. 2-Oxoadipate + CoA + NAD+ <=> Glutaryl-CoA + CO2 + NADH + H+ (R01933, EC 1.2.1.-). Catalysed by dihydrolipoyl dehydrogenase: AL346_02130, AL346_08835, AL346_17925; 2-oxoglutarate dehydrogenase E2 component (dihydrolipoamide succinyltransferase): AL346_08840.
* Glutaryl-CoA <=> Crotonoyl-CoA. Glutaryl-CoA + Electron-transferring flavoprotein <=> Crotonoyl-CoA + Reduced electron-transferring flavoprotein + CO2 (R02488, EC 1.3.8.6). Catalysed by glutaryl-CoA dehydrogenase: AL346_08090.
* Indole <=> L-Tryptophan. L-Serine + Indole <=> L-Tryptophan + H2O (R00674, EC 4.2.1.20). Catalysed by tryptophan synthase alpha chain: trpA; tryptophan synthase beta chain: AL346_07855.
* L-Arginine <=> Urea + L-Ornithine. L-Arginine + H2O <=> L-Ornithine + Urea (R00551, EC 3.5.3.1). Catalysed by arginase: AL346_12585.
* Agmatine <=> Putrescine. Agmatine + H2O <=> Putrescine + Urea (R01157, EC 3.5.3.11). Catalysed by agmatinase: AL346_00355, AL346_23730.
* Propanoyl-CoA <=> (S)-Methylmalonyl-CoA. ATP + Propanoyl-CoA + HCO3- <=> ADP + Orthophosphate + (S)-Methylmalonyl-CoA (R01859, EC 6.4.1.3). Catalysed by propionyl-CoA carboxylase alpha subunit: AL346_00380; propionyl-CoA carboxylase beta subunit: AL346_00410.
* Prephenate <=> 3-(4-Hydroxyphenyl)pyruvate. Prephenate + NAD+ <=> 3-(4-Hydroxyphenyl)pyruvate + CO2 + NADH + H+ (R01728, EC 1.3.1.12). Catalysed by cyclohexadieny/prephenate dehydrogenase: AL346_09760.
* Isocitrate <=> Oxalosuccinate. Isocitrate + NADP+ <=> Oxalosuccinate + NADPH + H+ (R01899, EC 1.1.1.42). Catalysed by isocitrate dehydrogenase: AL346_01145.
* Oxalosuccinate <=> 2-Oxoglutarate. Oxalosuccinate <=> 2-Oxoglutarate + CO2 (R00268, EC 1.1.1.42). Catalysed by isocitrate dehydrogenase: AL346_01145.
* (S)-Malate <=> Fumarate. (S)-Malate <=> Fumarate + H2O (R01082, EC 4.2.1.2). Catalysed by fumarate hydratase, class I: AL346_03625; fumarate hydratase, class II: AL346_01700.
* D-Glucose 1-phosphate <=> alpha-D-Glucose 6-phosphate (R00959, EC 5.4.2.2). Catalysed by phosphoglucomutase: AL346_10570; phosphomannomutase / phosphoglucomutase: AL346_06080.
* alpha-D-Glucose 6-phosphate <=> beta-D-Glucose 6-phosphate (R02739, EC 5.3.1.9). Catalysed by glucose-6-phosphate isomerase: AL346_12690.
* beta-D-Glucose 6-phosphate <=> D-Glucono-1,5-lactone 6-phosphate. beta-D-Glucose 6-phosphate + NADP+ <=> D-Glucono-1,5-lactone 6-phosphate + NADPH + H+ (R02736, EC 1.1.1.363, 1.1.1.49). Catalysed by glucose-6-phosphate 1-dehydrogenase: AL346_18765.
* beta-D-Glucose 6-phosphate <=> D-Glucono-1,5-lactone 6-phosphate. beta-D-Glucose 6-phosphate + NAD+ <=> D-Glucono-1,5-lactone 6-phosphate + NADH + H+ (R10907, EC 1.1.1.363). Catalysed by glucose-6-phosphate 1-dehydrogenase: AL346_18765.
* alpha-D-Glucose 6-phosphate <=> beta-D-Fructose 6-phosphate (R02740, EC 5.3.1.9). Catalysed by glucose-6-phosphate isomerase: AL346_12690.
* alpha-D-Glucose 6-phosphate <=> D-Fructose 6-phosphate (R13199, EC 5.3.1.9). Catalysed by glucose-6-phosphate isomerase: AL346_12690.
* D-Glucose 1-phosphate <=> D-Glucose 6-phosphate (R08639, EC 5.4.2.2). Catalysed by phosphoglucomutase: AL346_10570; phosphomannomutase / phosphoglucomutase: AL346_06080.
* D-Glucose 6-phosphate <=> D-Glucose. ATP + D-Glucose <=> ADP + D-Glucose 6-phosphate (R00299, EC 2.7.1.2). Catalysed by glucokinase: AL346_03620.
* D-Glucono-1,5-lactone <=> D-Gluconic acid. D-Glucono-1,5-lactone + H2O <=> D-Gluconic acid (R01519, EC 3.1.1.17). Catalysed by gluconolactonase: AL346_18240, AL346_18545, AL346_24110.
* D-Glucose <=> D-Glucono-1,5-lactone. D-Glucose + Ubiquinone <=> D-Glucono-1,5-lactone + Ubiquinol (R06620, EC 1.1.5.2). Catalysed by quinoprotein glucose dehydrogenase: AL346_19480.
* D-Glucose 6-phosphate <=> D-Fructose 6-phosphate (R00771, EC 5.3.1.9). Catalysed by glucose-6-phosphate isomerase: AL346_12690.
* D-Glucose 6-phosphate <=> 1D-myo-Inositol 3-phosphate (R07324, EC 5.5.1.4). Catalysed by myo-inositol-1-phosphate synthase: AL346_19420.
* 1D-myo-Inositol 3-phosphate <=> myo-Inositol. 1D-myo-Inositol 3-phosphate + H2O <=> myo-Inositol + Orthophosphate (R01187, EC 3.1.3.25). Catalysed by myo-inositol-1(or 4)-monophosphatase: AL346_03125, AL346_11500, AL346_12875.
* myo-Inositol <=> 2,4,6/3,5-Pentahydroxycyclohexanone. myo-Inositol + NAD+ <=> 2,4,6/3,5-Pentahydroxycyclohexanone + NADH + H+ (R01183, EC 1.1.1.18). Catalysed by myo-inositol 2-dehydrogenase / D-chiro-inositol 1-dehydrogenase: AL346_11295, AL346_13695.
* Starch <=> D-Glucose 1-phosphate. Starch + Orthophosphate <=> Amylose + D-Glucose 1-phosphate (R02111, EC 2.4.1.1). Catalysed by 4-alpha-glucanotransferase: AL346_23255.
* Starch <=> Maltose + Dextrin. Starch <=> Dextrin + Maltose (R02112, EC 3.2.1.1). Catalysed by maltose alpha-D-glucosyltransferase / alpha-amylase: AL346_23265.
* Maltodextrin <=> Maltose. Maltodextrin + H2O <=> Maltose (R11262, EC 3.2.1.1). Catalysed by maltose alpha-D-glucosyltransferase / alpha-amylase: AL346_23265.
* alpha,alpha-Trehalose <=> D-Glucose. alpha,alpha-Trehalose + H2O <=> 2 D-Glucose (R00010, EC 3.2.1.28). Catalysed by alpha,alpha-trehalase: treA (AL346_17085).
* L-Homoserine <=> O-Succinyl-L-homoserine. Succinyl-CoA + L-Homoserine <=> CoA + O-Succinyl-L-homoserine (R01777, EC 2.3.1.46). Catalysed by homoserine O-acetyltransferase/O-succinyltransferase: metX (AL346_09775).
* O-Succinyl-L-homoserine <=> Succinate + L-Cystathionine. O-Succinyl-L-homoserine + L-Cysteine <=> L-Cystathionine + Succinate (R03260, EC 2.5.1.48). Catalysed by cystathionine gamma-synthase: AL346_09710.
* Succinate <=> Succinyl-CoA. ATP + Succinate + CoA <=> ADP + Orthophosphate + Succinyl-CoA (R00405, EC 6.2.1.5). Catalysed by succinyl-CoA synthetase alpha subunit: AL346_08850; succinyl-CoA synthetase beta subunit: sucC (AL346_08855).
* Succinate <=> Fumarate. Quinone + Succinate <=> Hydroquinone + Fumarate (R02164, EC 1.3.5.1). Catalysed by succinate dehydrogenase flavoprotein subunit: AL346_08895; succinate dehydrogenase iron-sulfur subunit: AL346_08890; succinate dehydrogenase cytochrome b subunit: AL346_08905; succinate dehydrogenase membrane anchor subunit: AL346_08900.
* L-Threonine <=> Glycine. L-Threonine <=> Glycine + Acetaldehyde (R00751, EC 4.1.2.48). Catalysed by threonine aldolase: AL346_03350.
* L-Threonine <=> 2-Oxobutanoate. L-Threonine <=> 2-Oxobutanoate + Ammonia (R00996, EC 4.3.1.19). Catalysed by threonine dehydratase: AL346_09795, AL346_12320, AL346_16560, eutB, AL346_23490.
* beta-Citronellol <=> (R)-(+)-Citronellal. beta-Citronellol + NAD+ <=> (R)-(+)-Citronellal + NADH + H+ (R10125, EC 1.1.1.-). Catalysed by citronellol/citronellal dehydrogenase: AL346_13355.
* Fe-coproporphyrin III <=> Coproporphyrin III. Fe-coproporphyrin III + 2 H+ <=> Coproporphyrin III + Fe2+ (R11329, EC 4.99.1.9). Catalysed by protoporphyrin/coproporphyrin ferrochelatase: hemH.
* Aminofructose 6-phosphate <=> Iminoerythrose 4-phosphate. Aminofructose 6-phosphate + D-Ribose 5-phosphate <=> Iminoerythrose 4-phosphate + Sedoheptulose 7-phosphate (R06590, EC 2.2.1.1). Catalysed by transketolase: AL346_03090.
* AMP <=> ADP. ATP + AMP <=> 2 ADP (R00127, EC 2.7.4.3). Catalysed by adenylate kinase: AL346_00460.
* IMP <=> 1-(5'-Phosphoribosyl)-5-formamido-4-imidazolecarboxamide. IMP + H2O <=> 1-(5'-Phosphoribosyl)-5-formamido-4-imidazolecarboxamide (R01127, EC 3.5.4.10). Catalysed by phosphoribosylaminoimidazolecarboxamide formyltransferase / IMP cyclohydrolase: purH (AL346_09015).
* IMP <=> Xanthosine 5'-phosphate. IMP + NAD+ + H2O <=> Xanthosine 5'-phosphate + NADH + H+ (R01130, EC 1.1.1.205). Catalysed by IMP dehydrogenase: AL346_15175.
* Xanthosine 5'-phosphate <=> Xanthine. Xanthosine 5'-phosphate + Diphosphate <=> Xanthine + 5-Phospho-alpha-D-ribose 1-diphosphate (R02142, EC 2.4.2.22, 2.4.2.8). Catalysed by hypoxanthine phosphoribosyltransferase: AL346_09720; xanthine phosphoribosyltransferase: AL346_00905.
* Xanthosine 5'-phosphate <=> Xanthosine. Xanthosine 5'-phosphate + H2O <=> Xanthosine + Orthophosphate (R02719, EC 3.1.3.5). Catalysed by 5'/3'-nucleotidase: AL346_11375, AL346_19655; 5'-nucleotidase / UDP-sugar diphosphatase: AL346_03415.
* Xanthosine <=> Xanthine. Xanthosine + Orthophosphate <=> Xanthine + alpha-D-Ribose 1-phosphate (R02297, EC 2.4.2.1). Catalysed by purine-nucleoside phosphorylase: AL346_06405.
* L-Asparagine <=> L-Aspartate. L-Asparagine + H2O <=> L-Aspartate + Ammonia (R00485, EC 3.5.1.1). Catalysed by L-asparaginase / beta-aspartyl-peptidase: AL346_10965.
* Sulfate <=> Adenylyl sulfate. ATP + Sulfate <=> Diphosphate + Adenylyl sulfate (R00529, EC 2.7.7.4). Catalysed by bifunctional enzyme CysN/CysC: AL346_05620, AL346_24295; sulfate adenylyltransferase subunit 2: AL346_05625, AL346_24290.
* L-Asparagine <=> L-Aspartate. ATP + L-Aspartate + L-Glutamine + H2O <=> AMP + Diphosphate + L-Asparagine + L-Glutamate (R00578, EC 6.3.5.4). Catalysed by asparagine synthase (glutamine-hydrolysing): AL346_02010.
* N-Acetylornithine <=> L-Ornithine. N-Acetylornithine + H2O <=> Acetate + L-Ornithine (R00669, EC 3.5.1.16). Catalysed by acetylornithine deacetylase: AL346_09335, AL346_17040.
* Ethanol <=> Acetaldehyde. Ethanol + NAD+ <=> Acetaldehyde + NADH + H+ (R00754, EC 1.1.1.1). Catalysed by S-(hydroxymethyl)glutathione dehydrogenase / alcohol dehydrogenase: AL346_23785; alcohol dehydrogenase, propanol-preferring: AL346_17220.
* 5-Phosphoribosylamine <=> 5-Phospho-alpha-D-ribose 1-diphosphate. 5-Phosphoribosylamine + Diphosphate + L-Glutamate <=> L-Glutamine + 5-Phospho-alpha-D-ribose 1-diphosphate + H2O (R01072, EC 2.4.2.14). Catalysed by amidophosphoribosyltransferase: AL346_16425.
* L-Leucine <=> 4-Methyl-2-oxopentanoate. L-Leucine + H2O + NAD+ <=> 4-Methyl-2-oxopentanoate + Ammonia + NADH + H+ (R01088, EC 1.4.1.9). Catalysed by leucine dehydrogenase: AL346_02715.
* L-Leucine <=> 4-Methyl-2-oxopentanoate. L-Leucine + 2-Oxoglutarate <=> 4-Methyl-2-oxopentanoate + L-Glutamate (R01090, EC 2.6.1.42). Catalysed by branched-chain amino acid aminotransferase: AL346_02490, AL346_11955, AL346_17160.
* Butanoyl-CoA <=> Crotonoyl-CoA. Butanoyl-CoA + FAD <=> FADH2 + Crotonoyl-CoA (R01175, EC 1.3.8.7). Catalysed by acyl-CoA dehydrogenase: AL346_22460, AL346_23450.
* alpha-D-Glucose <=> beta-D-Glucose (R01602, EC 5.1.3.3). Catalysed by aldose 1-epimerase: AL346_14050.
* beta-D-Glucose <=> beta-D-Glucose 6-phosphate. ATP + beta-D-Glucose <=> ADP + beta-D-Glucose 6-phosphate (R01600, EC 2.7.1.2). Catalysed by glucokinase: AL346_03620.
* Apo-[acyl-carrier protein] <=> Acyl-carrier protein. CoA + Apo-[acyl-carrier protein] <=> Adenosine 3',5'-bisphosphate + Acyl-carrier protein (R01625, EC 2.7.8.7). Catalysed by holo-[acyl-carrier protein] synthase: AL346_16490.
* alpha-D-Glucose <=> alpha-D-Glucose 6-phosphate. ATP + alpha-D-Glucose <=> ADP + alpha-D-Glucose 6-phosphate (R01786, EC 2.7.1.2). Catalysed by glucokinase: AL346_03620.
* (S)-3-Hydroxybutanoyl-CoA <=> Acetoacetyl-CoA. (S)-3-Hydroxybutanoyl-CoA + NAD+ <=> Acetoacetyl-CoA + NADH + H+ (R01975, EC 1.1.1.35). Catalysed by 3-hydroxyacyl-CoA dehydrogenase / enoyl-CoA hydratase / 3-hydroxybutyryl-CoA epimerase: AL346_05740.
* N-Acetylornithine <=> N-Acetyl-L-glutamate 5-semialdehyde. N-Acetylornithine + 2-Oxoglutarate <=> N-Acetyl-L-glutamate 5-semialdehyde + L-Glutamate (R02283, EC 2.6.1.11). Catalysed by acetylornithine/N-succinyldiaminopimelate aminotransferase: AL346_09315.
* (R,R)-Butane-2,3-diol <=> (R)-Acetoin. (R,R)-Butane-2,3-diol + NAD+ <=> (R)-Acetoin + NADH + H+ (R02946, EC 1.1.1.4). Catalysed by meso-butanediol dehydrogenase / (S,S)-butanediol dehydrogenase / diacetyl reductase: AL346_22570.
* (S)-3-Hydroxybutanoyl-CoA <=> Crotonoyl-CoA. (S)-3-Hydroxybutanoyl-CoA <=> Crotonoyl-CoA + H2O (R03026, EC 4.2.1.17). Catalysed by enoyl-CoA hydratase: AL346_06750; 3-hydroxyacyl-CoA dehydrogenase / enoyl-CoA hydratase / 3-hydroxybutyryl-CoA epimerase: AL346_05740.
* (S)-2-Methylbutanoyl-CoA <=> 2-Methylbut-2-enoyl-CoA. (S)-2-Methylbutanoyl-CoA + Acceptor <=> 2-Methylbut-2-enoyl-CoA + Reduced acceptor (R03172, EC 1.3.8.7). Catalysed by acyl-CoA dehydrogenase: AL346_22460, AL346_23450.
* Links (S)-2-Methylbutanoyl-CoA and CoA. (S)-2-Methylbutanoyl-CoA + Enzyme N6-(dihydrolipoyl)lysine <=> CoA + [Dihydrolipoyllysine-residue (2-methylpropanoyl)transferase] S-(2-methylbutanoyl)dihydrolipoyllysine (R03174, EC 2.3.1.168). Catalysed by 2-oxoisovalerate dehydrogenase E2 component (dihydrolipoyl transacylase): AL346_02125.
* (S,S)-Butane-2,3-diol <=> (S)-Acetoin. (S,S)-Butane-2,3-diol + NAD+ <=> (S)-Acetoin + NADH + H+ (R03707, EC 1.1.1.76). Catalysed by meso-butanediol dehydrogenase / (S,S)-butanediol dehydrogenase / diacetyl reductase: AL346_22570.
* 5-Phosphoribosylamine <=> 5'-Phosphoribosylglycinamide. ATP + 5-Phosphoribosylamine + Glycine <=> ADP + Orthophosphate + 5'-Phosphoribosylglycinamide (R04144, EC 6.3.4.13). Catalysed by phosphoribosylamine---glycine ligase: AL346_12835.
* 5'-Phosphoribosylglycinamide <=> 5'-Phosphoribosyl-N-formylglycinamide. 10-Formyltetrahydrofolate + 5'-Phosphoribosylglycinamide <=> Tetrahydrofolate + 5'-Phosphoribosyl-N-formylglycinamide (R04325, EC 2.1.2.2). Catalysed by phosphoribosylglycinamide formyltransferase 1: AL346_19820.
* 5'-Phosphoribosyl-N-formylglycinamide <=> 2-(Formamido)-N1-(5'-phosphoribosyl)acetamidine. ATP + 5'-Phosphoribosyl-N-formylglycinamide + L-Glutamine + H2O <=> ADP + Orthophosphate + 2-(Formamido)-N1-(5'-phosphoribosyl)acetamidine + L-Glutamate (R04463, EC 6.3.5.3). Catalysed by phosphoribosylformylglycinamidine synthase subunit PurS: AL346_12150; phosphoribosylformylglycinamidine synthase subunit PurQ / glutaminase: AL346_12145; phosphoribosylformylglycinamidine synthase subunit PurL: AL346_12135.
* 2-(Formamido)-N1-(5'-phosphoribosyl)acetamidine <=> Aminoimidazole ribotide. ATP + 2-(Formamido)-N1-(5'-phosphoribosyl)acetamidine <=> ADP + Orthophosphate + Aminoimidazole ribotide (R04208, EC 6.3.3.1). Catalysed by phosphoribosylformylglycinamidine cyclo-ligase: AL346_19815.
* Aminoimidazole ribotide <=> 5-Carboxyamino-1-(5-phospho-D-ribosyl)imidazole. ATP + Aminoimidazole ribotide + HCO3- <=> ADP + Orthophosphate + 5-Carboxyamino-1-(5-phospho-D-ribosyl)imidazole (R07404, EC 6.3.4.18). Catalysed by 5-(carboxyamino)imidazole ribonucleotide synthase: AL346_03210.
* 5-Carboxyamino-1-(5-phospho-D-ribosyl)imidazole <=> 1-(5-Phospho-D-ribosyl)-5-amino-4-imidazolecarboxylate (R07405, EC 5.4.99.18). Catalysed by 5-(carboxyamino)imidazole ribonucleotide mutase: purE (AL346_03205).
* 1-(5-Phospho-D-ribosyl)-5-amino-4-imidazolecarboxylate <=> 1-(5'-Phosphoribosyl)-5-amino-4-(N-succinocarboxamide)-imidazole. ATP + 1-(5-Phospho-D-ribosyl)-5-amino-4-imidazolecarboxylate + L-Aspartate <=> ADP + Orthophosphate + 1-(5'-Phosphoribosyl)-5-amino-4-(N-succinocarboxamide)-imidazole (R04591, EC 6.3.2.6). Catalysed by phosphoribosylaminoimidazole-succinocarboxamide synthase: AL346_12155.
* 1-(5'-Phosphoribosyl)-5-amino-4-(N-succinocarboxamide)-imidazole <=> 1-(5'-Phosphoribosyl)-5-amino-4-imidazolecarboxamide. 1-(5'-Phosphoribosyl)-5-amino-4-(N-succinocarboxamide)-imidazole <=> Fumarate + 1-(5'-Phosphoribosyl)-5-amino-4-imidazolecarboxamide (R04559, EC 4.3.2.2). Catalysed by adenylosuccinate lyase: AL346_01115.
* 1-(5'-Phosphoribosyl)-5-amino-4-imidazolecarboxamide <=> 1-(5'-Phosphoribosyl)-5-formamido-4-imidazolecarboxamide. 10-Formyltetrahydrofolate + 1-(5'-Phosphoribosyl)-5-amino-4-imidazolecarboxamide <=> Tetrahydrofolate + 1-(5'-Phosphoribosyl)-5-formamido-4-imidazolecarboxamide (R04560, EC 2.1.2.3). Catalysed by phosphoribosylaminoimidazolecarboxamide formyltransferase / IMP cyclohydrolase: purH.
* (2S,3S)-3-Hydroxy-2-methylbutanoyl-CoA <=> 2-Methylacetoacetyl-CoA. (2S,3S)-3-Hydroxy-2-methylbutanoyl-CoA + NAD+ <=> 2-Methylacetoacetyl-CoA + NADH + H+ (R04203, EC 1.1.1.35). Catalysed by 3-hydroxyacyl-CoA dehydrogenase / enoyl-CoA hydratase / 3-hydroxybutyryl-CoA epimerase: AL346_05740.
* (2S,3S)-3-Hydroxy-2-methylbutanoyl-CoA <=> 2-Methylbut-2-enoyl-CoA. (2S,3S)-3-Hydroxy-2-methylbutanoyl-CoA <=> 2-Methylbut-2-enoyl-CoA + H2O (R04204, EC 4.2.1.17). Catalysed by enoyl-CoA hydratase: AL346_06750; 3-hydroxyacyl-CoA dehydrogenase / enoyl-CoA hydratase / 3-hydroxybutyryl-CoA epimerase: AL346_05740.
* 2-Octaprenyl-6-methoxy-1,4-benzoquinone <=> 2-Octaprenyl-3-methyl-6-methoxy-1,4-benzoquinone. 2-Octaprenyl-6-methoxy-1,4-benzoquinone + S-Adenosyl-L-methionine <=> 2-Octaprenyl-3-methyl-6-methoxy-1,4-benzoquinone + S-Adenosyl-L-homocysteine (R04990). Catalysed by demethylmenaquinone methyltransferase / 2-methoxy-6-polyprenyl-1,4-benzoquinol methylase: AL346_07380.
* 2-Octaprenyl-3-methyl-5-hydroxy-6-methoxy-1,4-benzoquinone <=> Ubiquinone-8. 2-Octaprenyl-3-methyl-5-hydroxy-6-methoxy-1,4-benzoquinone + S-Adenosyl-L-methionine <=> Ubiquinone-8 + S-Adenosyl-L-homocysteine (R05614, EC 2.1.1.64). Catalysed by 2-polyprenyl-6-hydroxyphenyl methylase / 3-demethylubiquinone-9 3-methyltransferase: AL346_09665.
* dTDP-6-deoxy-beta-L-talose <=> dTDP-L-rhamnose (R10279, EC 5.1.3.25). Catalysed by dTDP-L-rhamnose 4-epimerase: AL346_19525.
* meso-2,3-Butanediol <=> (R)-Acetoin. meso-2,3-Butanediol + NAD+ <=> (R)-Acetoin + NADH + H+ (R10505, EC 1.1.1.-). Catalysed by meso-butanediol dehydrogenase / (S,S)-butanediol dehydrogenase / diacetyl reductase: AL346_22570.
* UDP-glucose <=> D-Glucose 1-phosphate. UTP + D-Glucose 1-phosphate <=> Diphosphate + UDP-glucose (R00289, EC 2.7.7.9). Catalysed by UTP--glucose-1-phosphate uridylyltransferase: AL346_03380.
* D-Fructose <=> D-Fructose 6-phosphate. ATP + D-Fructose <=> ADP + D-Fructose 6-phosphate (R00760, EC 2.7.1.4). Catalysed by fructokinase: AL346_18770.
* Sucrose <=> D-Fructose. Sucrose + H2O <=> D-Fructose + D-Glucose (R00801, EC 3.2.1.20). Catalysed by alpha-glucosidase: AL346_23275, AL346_23280.
* UDP-glucose <=> alpha,alpha'-Trehalose 6-phosphate. UDP-glucose + alpha-D-Glucose 6-phosphate <=> UDP + alpha,alpha'-Trehalose 6-phosphate (R02737, EC 2.4.1.15). Catalysed by trehalose 6-phosphate synthase: AL346_07030.
* alpha,alpha'-Trehalose 6-phosphate <=> alpha,alpha-Trehalose. alpha,alpha'-Trehalose 6-phosphate + H2O <=> alpha,alpha-Trehalose + Orthophosphate (R02778, EC 3.1.3.12). Catalysed by trehalose 6-phosphate phosphatase: AL346_07040.
* (S)-3-Methyl-2-oxopentanoic acid + Enzyme N6-(lipoyl)lysine <=> [Dihydrolipoyllysine-residue (2-methylpropanoyl)transferase] S-(2-methylbutanoyl)dihydrolipoyllysine + CO2 (R04225, EC 1.2.4.4). Catalysed by 2-oxoisovalerate dehydrogenase E1 component subunit alpha: AL346_02115; 2-oxoisovalerate dehydrogenase E1 component subunit beta: AL346_02120; 2-oxoisovalerate dehydrogenase E1 component: AL346_04700.
* Prephytoene diphosphate <=> all-trans-Phytoene + Diphosphate (R07270, EC 2.5.1.32). Catalysed by 15-cis-phytoene synthase: AL346_19615.
* Enzyme N6-(dihydrolipoyl)lysine + NAD+ <=> Enzyme N6-(lipoyl)lysine + NADH + H+ (R07618, EC 1.8.1.4). Catalysed by dihydrolipoyl dehydrogenase: AL346_02130, AL346_08835, AL346_17925.

Other genes on the map:
* AL346_13270: pyruvate phosphate dikinase [K01006; EC 2.7.9.1]
* AL346_16655: phosphate acyltransferase [K03621; EC 2.3.1.274]
* AL346_23390: ornithine monooxygenase [K10531; EC 1.14.13.195, 1.14.13.196]
* AL346_21270: sterol-binding protein [K24843]

Modules complete in this genome:
* Valine/isoleucine biosynthesis, pyruvate => valine / 2-oxobutanoate => isoleucine (M00019)
* Cysteine biosynthesis, serine => cysteine (M00021)
* Tryptophan biosynthesis, chorismate => tryptophan (M00023)
* Threonine biosynthesis, aspartate => homoserine => threonine (M00018)
* Leucine biosynthesis, 2-oxoisovalerate => 2-oxoisocaproate (M00432)
* dTDP-L-Rha biosynthesis, Glc-1P => dTDP-L-Rha (M00793)

Related pathways:
* Glycolysis / Gluconeogenesis; Citrate cycle (TCA cycle); Pentose phosphate pathway; Ascorbate and aldarate metabolism; Ubiquinone and other terpenoid-quinone biosynthesis; Arginine biosynthesis; Purine metabolism; Alanine, aspartate and glutamate metabolism; Glycine, serine and threonine metabolism; Monobactam biosynthesis; Cysteine and methionine metabolism; Valine, leucine and isoleucine degradation; Valine, leucine and isoleucine biosynthesis; Lysine biosynthesis; Carbapenem biosynthesis; Histidine metabolism; Tryptophan metabolism; Phenylalanine, tyrosine and tryptophan biosynthesis; Novobiocin biosynthesis; Phenazine biosynthesis; Phosphonate and phosphinate metabolism; Cyanoamino acid metabolism; Starch and sucrose metabolism; Streptomycin biosynthesis; Polyketide sugar unit biosynthesis; Acarbose and validamycin biosynthesis; Glycerophospholipid metabolism; Glyoxylate and dicarboxylate metabolism; Butanoate metabolism; Riboflavin metabolism; Pantothenate and CoA biosynthesis; Porphyrin metabolism; Terpenoid backbone biosynthesis; Carotenoid biosynthesis; Biosynthesis of various plant secondary metabolites
